Achromobacter xylosoxidans GCF_002192705.1 (cristalzucsd/Achromobacter_xylosoxidans): genome-scale metabolic model of Achromobacter xylosoxidans
File GCF_002192705.mat in the GitHub repository cristalzucsd/Achromobacter_xylosoxidans.

The model has 1981 reactions, 1708 metabolites and 971 genes. Metabolites by compartment: cytoplasm 973, periplasm 373, extracellular 362.
The model file names no subsystems; reactions are grouped by the subsystem or pathway that their identifiers have in BiGG, VMH, KEGG or MetaCyc, so a group may be only a fragment of its pathway.

Subsystems (reactions, genes):
- Exchange and demand reactions: 356, 0
- Transport, Inner Membrane: 225, 158
- Cofactor and Prosthetic Group Biosynthesis: 173, 131
- Glycerophospholipid metabolism: 157, 30
- Alternate Carbon Metabolism: 145, 120
- Nucleotide Salvage Pathway: 121, 49
- Cell Envelope Biosynthesis: 109, 50
- Transport, Outer Membrane Porin: 86, 27
- Inorganic Ion Transport and Metabolism: 56, 45
- Membrane Lipid Metabolism: 43, 30
- Lipopolysaccharide Biosynthesis / Recycling: 40, 31
- Transport: 40, 3
- Arginine and proline metabolism: 31, 28
- Murein Recycling: 31, 18
- Transport, Outer Membrane: 29, 10
- Purine and Pyrimidine Biosynthesis: 27, 21
- Oxidative Phosphorylation: 27, 65
- Tyrosine, Tryptophan, and Phenylalanine Metabolism: 22, 29
- Reactions with no subsystem: 18, 7
- Threonine and Lysine Metabolism: 17, 20
- Glycolysis / Gluconeogenesis: 16, 18
- Valine, leucine, and isoleucine metabolism: 16, 20
- Glycine and Serine Metabolism: 16, 23
- Methionine Metabolism: 16, 15
- Histidine metabolism: 14, 18
- Murein Biosynthesis: 14, 11
- Cysteine Metabolism: 13, 22
- Nitrogen metabolism: 12, 11
- Pentose phosphate pathway: 10, 10
- Citric Acid Cycle: 9, 22
- Pyruvate metabolism: 9, 12
- Alanine and Aspartate Metabolism: 9, 7
- Anaplerotic Reactions: 8, 11
- Folate Metabolism: 8, 17
- Metabolite Repair: 8, 2
- Glutamate metabolism: 6, 12
- Intracellular demand: 6, 0
- Methylglyoxal Metabolism: 5, 7
- Glyoxylate Metabolism: 5, 4
- Tyrosine metabolism: 4, 4
- Amino Acid Metabolism: 4, 0
- ROS Detoxification: 2, 3
- Alternate Carbon: 2, 1
- Biomass and maintenance functions: 2, 2
- Valine, leucine and isoleucine degradation: 2, 5
- Butanoate metabolism: 1, 2
- Nucleotides and nucleic acids: 1, 1
- Other Amino Acid Metabolism: 1, 3
- Cofactor and Prosthetic Group Metabolism: 1, 7
- Iron uptake and metabolism: 1, 1
- Benzoate degradation: 1, 7
- Terpenoid backbone biosynthesis: 1, 1
- Sulfite metabolism: 1, 1
- Glutathione metabolism: 1, 1
- Selenoamino acid metabolism: 1, 1
- Alternate Carbon and Nitrogen source, Amines and Polyamines Metabolism: 1, 1
- Glycine, serine and threonine metabolism: 1, 1

Biomass reaction E. coli biomass objective function (iML1515) - core - with 75.37 GAM estimate: 0.000714625 10-Formyltetrahydrofolate [cytoplasm] + 0.000714625 Pyridoxal 5'-phosphate [cytoplasm] + 0.000492846 Two disacharide linked murein units, tripeptide crosslinked tetrapeptide (A2pm->D-ala) (middle of chain) [periplasm] + 0.192098 L-Threonine [cytoplasm] + 0.000714625 Reduced glutathione [cytoplasm] + 0.000714625 Thiamine diphosphate [cytoplasm] + 0.000255337 Nickel [cytoplasm] + 0.000546247 Manganese [cytoplasm] + 2.24322e-05 Molybdopterin guanine dinucleotide [cytoplasm] + 0.000714625 Siroheme [cytoplasm] + 0.279582 L-Serine [cytoplasm] + 0.176177 CTP [cytoplasm] + 0.000894083 Acetyl-CoA [cytoplasm] + 0.237993 L-Arginine [cytoplasm] + 0.315858 L-Aspartate [cytoplasm] + 0.00109567 Two linked disacharide tripeptide murein units (uncrosslinked, middle of chain) [periplasm] + 0.000714625 5-Methyltetrahydrofolate [cytoplasm] + 0.00586762 Nicotinamide adenine dinucleotide [cytoplasm] + 0.00685773 Magnesium [cytoplasm] + 0.438244 L-Methionine [cytoplasm] + 0.010287 Ammonium [cytoplasm] + 0.000714625 Chorismate [cytoplasm] + 0.000269566 Zinc [cytoplasm] + 0.000714625 Ubiquinol-8 [cytoplasm] + 0.550902 L-Tyrosine [cytoplasm] + 0.0116256 L-Cysteine [cytoplasm] + 0.000714625 S-Adenosyl-L-methionine [cytoplasm] + 0.280834 L-Tryptophan [cytoplasm] + 0.111063 L-Lysine [cytoplasm] + 75.4606 ATP [cytoplasm] + 0.000714625 5,6,7,8-Tetrahydrofolate [cytoplasm] + 0.0197853 DTTP [cytoplasm] + 0.126409 Phosphatidylethanolamine (dihexadecanoyl, n-C16:0) [periplasm] + 0.0303372 Phosphatidylglycerol (dihexadecanoyl, n-C16:0) [periplasm] + 0.302691 Glycogen [cytoplasm] + 0.0417704 DCTP [cytoplasm] + 0.00842653 Cardiolipin (tetrahexadecanoyl, n-C16:0) [periplasm] + 0.000282021 Cardiolipin (tetraoctadec-11-enoyl, n-C18:1) [periplasm] + 0.00423127 Phosphatidylethanolamine (dioctadec-11-enoyl, n-C18:1) [periplasm] + 1.97629e-05 Co2+ [cytoplasm] + 0.0834495 UTP [cytoplasm] + 0.154303 Potassium [cytoplasm] + 0.00530832 Fe2+ [cytoplasm] + 0.0197611 DATP [cytoplasm] + 0.00143246 Nicotinamide adenine dinucleotide phosphate [cytoplasm] + 0.169985 L-Glutamate [cytoplasm] + 0.385286 L-Isoleucine [cytoplasm] + 0.000714625 Heme O [cytoplasm] + 0.00438347 Two linked disacharide tetrapeptide murein units (uncrosslinked, middle of chain) [periplasm] + 0.0839953 L-Glutamine [cytoplasm] + 0.00101551 Phosphatidylglycerol (dioctadec-11-enoyl, n-C18:1) [periplasm] + 0.00617235 Iron (Fe3+) [cytoplasm] + 2.24322e-05 Molybdopterin cytosine dinucleotide [cytoplasm] + 0.166992 L-Alanine [cytoplasm] + 0.537977 L-Phenylalanine [cytoplasm] + 0.000714625 5,10-Methylenetetrahydrofolate [cytoplasm] + 0.000560476 Copper [cytoplasm] + 0.000176253 Undecaprenyl diphosphate [cytoplasm] + 0.0152015 KDO(2)-lipid IV(A) [extracellular] + 70.457 H2O [cytoplasm] + 0.00411464 Calcium [cytoplasm] + 0.0813022 Glycine [cytoplasm] + 9.93425e-05 Malonyl CoA [cytoplasm] + 0.00443805 Two disacharide linked murein units, tetrapeptide corsslinked tetrapeptide (A2pm->D-ala) (middle of chain) [periplasm] + 0.00411464 Chloride [cytoplasm] + 0.00802618 Phosphatidylethanolamine (dihexadec-9enoyl, n-C16:1) [periplasm] + 0.00822014 L-Histidine [cytoplasm] + 2.05534e-05 [2Fe-2S] iron-sulfur cluster [cytoplasm] + 0.000714625 Riboflavin [cytoplasm] + 0.00192628 Phosphatidylglycerol (dihexadec-9-enoyl, n-C16:1) [periplasm] + 0.00342926 Sulfate [cytoplasm] + 0.106617 Putrescine [cytoplasm] + 0.17603 GTP [cytoplasm] + 6.4092e-06 Biotin [cytoplasm] + 0.000714625 Protoheme [cytoplasm] + 0.00107354 Nicotinamide adenine dinucleotide phosphate - reduced [cytoplasm] + 0.241178 L-Valine [cytoplasm] + 0.319096 L-Proline [cytoplasm] + 5.53361e-06 Molybdate [cytoplasm] + 0.000205534 [4Fe-4S] iron-sulfur cluster [cytoplasm] + 0.000144207 Nicotinamide adenine dinucleotide - reduced [cytoplasm] + 0.00184585 Coenzyme A [cytoplasm] + 0.192098 L-Asparagine [cytoplasm] + 0.315858 L-Leucine [cytoplasm] + 0.00054824 Three disacharide linked murein units (tetrapeptide crosslinked tetrapeptide (A2pm->D-ala) & tetrapeptide corsslinked tetrapeptide (A2pm->D-ala)) (middle of chain) [periplasm] + 0.0417354 DGTP [cytoplasm] + 0.000714625 Flavin adenine dinucleotide oxidized [cytoplasm] + 0.000314051 Succinyl-CoA [cytoplasm] + 0.000535079 Cardiolipin (tetrahexadec-9-enoyl, n-C16:1) [periplasm] => 75.3772 H+ [cytoplasm] + 75.3772 ADP [cytoplasm] + 75.3741 Phosphate [cytoplasm] + 0.642056 Diphosphate [cytoplasm]

Biomass reaction E. coli biomass objective function (iML1515) - WT - with 75.37 GAM estimate: 0.000223 10-Formyltetrahydrofolate [cytoplasm] + 0.000223 Pyridoxal 5'-phosphate [cytoplasm] + 0.000605 Two disacharide linked murein units, tripeptide crosslinked tetrapeptide (A2pm->D-ala) (middle of chain) [periplasm] + 0.246506 L-Threonine [cytoplasm] + 0.000223 Adenosylcobalamin [cytoplasm] + 0.000223 Reduced glutathione [cytoplasm] + 0.000223 Thiamine diphosphate [cytoplasm] + 0.000307 Nickel [cytoplasm] + 0.000658 Manganese [cytoplasm] + 7e-06 Molybdopterin guanine dinucleotide [cytoplasm] + 0.000223 Siroheme [cytoplasm] + 0.209684 L-Serine [cytoplasm] + 0.129799 CTP [cytoplasm] + 0.000279 Acetyl-CoA [cytoplasm] + 0.28742 L-Arginine [cytoplasm] + 0.234232 L-Aspartate [cytoplasm] + 0.001345 Two linked disacharide tripeptide murein units (uncrosslinked, middle of chain) [periplasm] + 0.000223 5-Methyltetrahydrofolate [cytoplasm] + 0.001787 Nicotinamide adenine dinucleotide [cytoplasm] + 0.008253 Magnesium [cytoplasm] + 0.149336 L-Methionine [cytoplasm] + 0.012379 Ammonium [cytoplasm] + 0.000223 Chorismate [cytoplasm] + 0.000324 Zinc [cytoplasm] + 0.000223 Ubiquinol-8 [cytoplasm] + 0.133993 L-Tyrosine [cytoplasm] + 0.088988 L-Cysteine [cytoplasm] + 0.000223 S-Adenosyl-L-methionine [cytoplasm] + 0.055234 L-Tryptophan [cytoplasm] + 0.333448 L-Lysine [cytoplasm] + 75.5522 ATP [cytoplasm] + 0.000223 5,6,7,8-Tetrahydrofolate [cytoplasm] + 0.024805 DTTP [cytoplasm] + 0.044164 Phosphatidylethanolamine (dihexadecanoyl, n-C16:0) [periplasm] + 0.010599 Phosphatidylglycerol (dihexadecanoyl, n-C16:0) [periplasm] + 0.154187 Glycogen [cytoplasm] + 0.025612 DCTP [cytoplasm] + 0.002944 Cardiolipin (tetrahexadecanoyl, n-C16:0) [periplasm] + 0.00118 Cardiolipin (tetraoctadec-11-enoyl, n-C18:1) [periplasm] + 0.008151 Core oligosaccharide lipid A [extracellular] + 0.017704 Phosphatidylethanolamine (dioctadec-11-enoyl, n-C18:1) [periplasm] + 2.4e-05 Co2+ [cytoplasm] + 0.140101 UTP [cytoplasm] + 0.18569 Potassium [cytoplasm] + 0.006388 Fe2+ [cytoplasm] + 0.024805 DATP [cytoplasm] + 0.000112 Nicotinamide adenine dinucleotide phosphate [cytoplasm] + 0.255712 L-Glutamate [cytoplasm] + 0.006744 Spermidine [cytoplasm] + 0.282306 L-Isoleucine [cytoplasm] + 0.000223 Heme O [cytoplasm] + 0.005381 Two linked disacharide tetrapeptide murein units (uncrosslinked, middle of chain) [periplasm] + 0.255712 L-Glutamine [cytoplasm] + 0.004249 Phosphatidylglycerol (dioctadec-11-enoyl, n-C18:1) [periplasm] + 0.007428 Iron (Fe3+) [cytoplasm] + 7e-06 Molybdopterin cytosine dinucleotide [cytoplasm] + 0.499149 L-Alanine [cytoplasm] + 0.180021 L-Phenylalanine [cytoplasm] + 0.000223 5,10-Methylenetetrahydrofolate [cytoplasm] + 0.000223 2-Demethylmenaquinol 8 [cytoplasm] + 0.000674 Copper [cytoplasm] + 3e-06 Lipoate (protein bound) [cytoplasm] + 5.5e-05 Undecaprenyl diphosphate [cytoplasm] + 70.0288 H2O [cytoplasm] + 0.004952 Calcium [cytoplasm] + 0.595297 Glycine [cytoplasm] + 3.1e-05 Malonyl CoA [cytoplasm] + 0.005448 Two disacharide linked murein units, tetrapeptide corsslinked tetrapeptide (A2pm->D-ala) (middle of chain) [periplasm] + 0.000223 Menaquinol 8 [cytoplasm] + 0.004952 Chloride [cytoplasm] + 0.03435 Phosphatidylethanolamine (dihexadec-9enoyl, n-C16:1) [periplasm] + 0.092056 L-Histidine [cytoplasm] + 2.5e-05 [2Fe-2S] iron-sulfur cluster [cytoplasm] + 0.000223 Riboflavin [cytoplasm] + 0.008244 Phosphatidylglycerol (dihexadec-9-enoyl, n-C16:1) [periplasm] + 0.004126 Sulfate [cytoplasm] + 0.03327 Putrescine [cytoplasm] + 0.209121 GTP [cytoplasm] + 2e-06 Biotin [cytoplasm] + 0.000223 Protoheme [cytoplasm] + 0.000335 Nicotinamide adenine dinucleotide phosphate - reduced [cytoplasm] + 0.411184 L-Valine [cytoplasm] + 0.214798 L-Proline [cytoplasm] + 7e-06 Molybdate [cytoplasm] + 0.000248 [4Fe-4S] iron-sulfur cluster [cytoplasm] + 4.5e-05 Nicotinamide adenine dinucleotide - reduced [cytoplasm] + 0.000168 Coenzyme A [cytoplasm] + 0.234232 L-Asparagine [cytoplasm] + 0.437778 L-Leucine [cytoplasm] + 0.000223 Enterochelin [cytoplasm] + 0.000673 Three disacharide linked murein units (tetrapeptide crosslinked tetrapeptide (A2pm->D-ala) & tetrapeptide corsslinked tetrapeptide (A2pm->D-ala)) (middle of chain) [periplasm] + 0.025612 DGTP [cytoplasm] + 0.000223 Flavin adenine dinucleotide oxidized [cytoplasm] + 9.8e-05 Succinyl-CoA [cytoplasm] + 0.00229 Cardiolipin (tetrahexadec-9-enoyl, n-C16:1) [periplasm] => 75.3772 H+ [cytoplasm] + 75.3772 ADP [cytoplasm] + 75.3732 Phosphate [cytoplasm] + 0.749831 Diphosphate [cytoplasm]